One subsystem of P3_F8 (Mvgnu/glyclact), a genome-scale metabolic model of an organism or community that the file does not name: 5 reactions and 8 genes.
The model file names no subsystems; reactions are grouped by the subsystem or pathway that their identifiers have in BiGG, VMH, KEGG or MetaCyc, so a group may be only a fragment of its pathway.

- 3 Hydroxyphenylacetic acid C8H8O3 [periplasm] + H+ [periplasm] → 3 Hydroxyphenylacetic acid C8H8O3 [cytosol] + H+ [cytosol]. HPA permease, encoded by PALJNNCD_01052 or PALJNNCD_03426. MetaNetX MNXR94898.
- 3 Hydroxyphenylacetic acid C8H8O3 + H+ + NADH + O2 → 3-4-Dihydroxyphenylacetate + H2O + NAD+ in the cytosol. HPA monooxygenase (EC 1.14.13.3, 1.14.14.9), no gene assigned. KEGG R03299; MetaNetX MNXR94899.
- 4-Hydroxyphenylacetaldehyde + H2O + NAD+ ⇌ 4-Hydroxyphenylacetate + 2 H+ + NADH in the cytosol. Aldehyde dehydrogenase  4 hydroxyphenylacetaldehyde  NAD (EC 1.2.1.53), encoded by PALJNNCD_01488. MetaNetX MNXR95004.
- 5-Carboxy-2-oxohept-3-enedioate + H+ → 2-Hydroxyhepta-2-4-dienedioate + CO2 in the cytosol. OPET decarboxylase, encoded by PALJNNCD_03022. MetaNetX MNXR142617.
- Phenylacetic acid [extracellular space] ⇌ Phenylacetic acid [periplasm]. Phenylacetic acid transport via outer membrane porin, encoded by PALJNNCD_03188 or PALJNNCD_03556 or PALJNNCD_03875 or PALJNNCD_03898. MetaNetX MNXR102320.

Genes: PALJNNCD_01052, PALJNNCD_03426, PALJNNCD_01488, PALJNNCD_03022, PALJNNCD_03188, PALJNNCD_03556, PALJNNCD_03875, PALJNNCD_03898

Subsystem: Aromatic Acid Breakdown